SRR22360839_bin.5 (ParkinsonLab/Chicken_microbiome): poly(3-O-beta-D-glucopyranosyl-N-acetylgalactosamine 1-phosphate) wall teichoic acid biosynthesis
Organism: an organism or community that the file does not name
4 reactions and 2 genes.

reaction | equation | compartment | EC | gene rule | PMID
rxn00292_c0: UDP-N-acetyl-D-glucosamine 2-epimerase | H2O + UDP-N-acetylglucosamine → UDP + N-Acetyl-D-mannosamine | cytosol | 5.1.3.14 | k141_51680_8194_7115 | -
rxn00297_c0: UDP-N-acetyl-D-glucosamine 2-epimerase | UDP-N-acetylglucosamine ⇌ UDP-N-acetyl-D-mannosamine | cytosol | 5.1.3.14 | k141_51680_8194_7115 | -
rxn01953_c0: N-acetyl-D-mannosamine N-acetylmannosaminohydrolase | H2O + UDP-N-acetyl-D-mannosamine → UDP + N-Acetyl-D-mannosamine | cytosol | 5.1.3.14 | k141_51680_8194_7115 | -
rxn08040_c0: UDP-N-acetyl-D-glucosamine:undecaprenyl-phosphate N-acetyl-D-glucosamine phosphotransferase | UDP-N-acetylglucosamine + Undecaprenylphosphate ⇌ UMP + Undecaprenyl diphospho N-acetyl-glucosamine | cytosol | 2.7.8.33 | k141_108459_2681_1617 | -